Pathway: Integrated stress response (ISR) signaling pathway - Commensalibacter melissae AMU001
KEGG pathway coq04156
Organism: Commensalibacter melissae AMU001 (Prokaryotes > Bacteria > Alphaproteobacteria > Commensalibacter)
Derived from the reference map by orthology, which does not show that the pathway is active here.
Class: Cellular Processes > Cell growth and death

Genes:
* htpG (D9V35_04315): molecular chaperone HtpG [K04079]
* D9V35_00615: tRNA-Met [K14230]
* D9V35_00810: tRNA-Met [K14230]
* D9V35_00860: tRNA-Met [K14230]
* D9V35_01150: tRNA-Met [K14230]
* D9V35_02720: tRNA-Met [K14230]
* D9V35_07980: tRNA-Met [K14230]
* dnaK (D9V35_08980): molecular chaperone DnaK [K04043]
* groL (D9V35_05805): chaperonin GroEL [K04077; EC 5.6.1.7]
